Smeli (uditakankananonononono/mega27-02-virtual-cell): Phosphonate and phosphinate metabolism
Organism: Sinorhizobium meliloti 1021
3 reactions and 2 genes.
The model file names no subsystems; reactions are grouped by the subsystem or pathway that their identifiers have in BiGG, VMH, KEGG or MetaCyc, so a group may be only a fragment of its pathway.

- 2-Aminoethylphosphonate + Pyruvate <-> L-Alanine + Phosphonoacetaldehyde + H+ in the cytosol. 2 aminoethylphosphonate pyruvate transaminase, encoded by SM_b21537.
- NADH + O2 + Phosphonoacetaldehyde <-> H2O + NAD+ + Phosphonoacetate in the cytosol. Phosphonoaldehyde dehydrogenase   NADH, no gene assigned.
- H2O + Phosphonoacetate -> Acetate + Phosphate in the cytosol. Phosphonoacetate hydrolase, encoded by SMc00099.